Lactobacillus sp. UBA5814 (Tjmoutinho/Lactobacillus): Glycine, serine and threonine metabolism
Organism: Lactobacillus sp. UBA5814
7 reactions and 5 genes.
The model file names no subsystems; reactions are grouped by the subsystem or pathway that their identifiers have in BiGG, VMH, KEGG or MetaCyc, so a group may be only a fragment of its pathway.

reaction | equation | compartment | EC | gene rule | PMID
ATP:(R)-glycerate 3-phosphotransferase | ATP + Glycerate <-> ADP + H+ + 3-Phosphoglycerate | cytosol | 2.7.1.31 | 1946730_._3_._peg_._462 | -
3-Phospho-D-glycerate:NAD+ 2-oxidoreductase | NAD + 3-Phosphoglycerate <-> NADH + H+ + 3-Phosphonooxypyruvate | cytosol | 1.1.1.95 | 1946730_._3_._peg_._717 | -
rxn12191 | NADP + Choline <-> NADPH + H+ + Betaine aldehyde | cytosol | 1.1.1.-, 1.1.1.1 | 1946730_._3_._peg_._1168 | -
choline dehydrogenase | NAD + Choline <-> NADH + H+ + Betaine aldehyde | cytosol | 1.1.1.1 | 1946730_._3_._peg_._1168 | -
5,10-Methylenetetrahydrofolate:glycine hydroxymethyltransferase | H2O + Glycine + 5-10-Methylenetetrahydrofolate -> L-Serine + Tetrahydrofolate | cytosol | 2.1.2.1 | - | -
L-serine hydro-lyase [adding 1-C-(indol-3-yl)glycerol 3-phosphate; L-tryptophan and glyceraldehyde-3-phosphate-forming] | L-Serine + Indoleglycerol phosphate -> H2O + L-Tryptophan + Glyceraldehyde3-phosphate | cytosol | 4.2.1.20 | 1946730_._3_._peg_._316 and 1946730_._3_._peg_._317 | -
L-threonine acetaldehyde-lyase (glycine-forming) | Glycine + Acetaldehyde -> L-Threonine | cytosol | 4.1.2.5 | - | -

Genes: 1946730_._3_._peg_._462, 1946730_._3_._peg_._1168, 1946730_._3_._peg_._717, 1946730_._3_._peg_._316, 1946730_._3_._peg_._317